Cardiolipin Biosynthesis CL(10:0/22:0/22:0/i-22:0) (SMP0179107, PW180799)

Organism: Homo sapiens
Category: Metabolite Pathway / Metabolic

Reactions among these elements
1. Dihydroxyacetone phosphate + NADH => Glycerol 3-phosphate + NAD; catalyst: Glycerol-3-phosphate dehydrogenase [NAD(+)], cytoplasmic (GPD1)
2. Decanoyl-CoA + Glycerol 3-phosphate => Coenzyme A + LysoPA(10:0/0:0); catalyst: Glycerol-3-phosphate acyltransferase (GPAM), glycerol-3-phosphate acyltransferase
3. LysoPA(10:0/0:0) + Docosanoyl-CoA => Coenzyme A + PA(10:0/22:0); catalyst: 1-Acyl-sn-glycerol-3-phosphate acyltransferase epsilon

Proteins
Glycerol-3-phosphate dehydrogenase [NAD(+)], cytoplasmic (GPD1, P21695); 1-Acyl-sn-glycerol-3-phosphate acyltransferase epsilon (AGPAT5, Q9NUQ2); Phosphatidate cytidylyltransferase 2 (CDS2, O95674); CDP-diacylglycerol--glycerol-3-phosphate 3-phosphatidyltransferase, mitochondrial (PGS1, Q32NB8); Phosphatidylglycerophosphatase and protein-tyrosine phosphatase 1 (PTPMT1, Q8WUK0); Glycerol-3-phosphate acyltransferase

Genes in the diagram
GPAM

Metabolites
CDP-DG(10:0/22:0); Coenzyme A; Cytidine monophosphate; Cytidine triphosphate; Decanoyl-CoA; Dihydroxyacetone phosphate; Docosanoyl-CoA; Glycerol 3-phosphate; Hydrogen Ion; LysoPA(10:0/0:0); NAD; NADH; PA(10:0/22:0); PG(16:0/16:0); PGP(10:0/22:0); Phosphate; Pyrophosphate; Water

Description
Cardiolipin (CL) is an important component of the inner mitochondrial membrane where it constitutes about 20% of the total lipid composition. It is essential for the optimal function of numerous enzymes that are involved in mitochondrial energy metabolism (Wikipedia). Cardiolipin biosynthesis occurs mainly in the mitochondria, but there also exists an alternative synthesis route for CDP-diacylglycerol that takes place in the endoplasmic reticulum. This second route may supplement this pathway. All membrane-localized enzymes are coloured dark green in the image. First, dihydroxyacetone phosphate (or glycerone phosphate) from glycolysis is used by the cytosolic enzyme glycerol-3-phosphate dehydrogenase [NAD(+)] to synthesize sn-glycerol 3-phosphate. Second, the mitochondrial outer membrane enzyme glycerol-3-phosphate acyltransferase esterifies an acyl-group to the sn-1 position of sn-glycerol 3-phosphate to form 1-acyl-sn-glycerol 3-phosphate (lysophosphatidic acid or LPA). Third, the enzyme 1-acyl-sn-glycerol-3-phosphate acyltransferase converts LPA into phosphatidic acid (PA or 1,2-diacyl-sn-glycerol 3-phosphate) by esterifying an acyl-group to the sn-2 position of the glycerol backbone. PA is then transferred to the inner mitochondrial membrane to continue cardiolipin synthesis. Fourth, magnesium-dependent phosphatidate cytidylyltransferase catalyzes the conversion of PA into CDP-diacylglycerol. Fifth, CDP-diacylglycerol--glycerol-3-phosphate 3-phosphatidyltransferase synthesizes phosphatidylglycerophosphate (PGP). Sixth, phosphatidylglycerophosphatase and protein-tyrosine phosphatase dephosphorylates PGP to form phosphatidylglycerol (PG). Last, cardiolipin synthase catalyzes the synthesis of cardiolipin by transferring a phosphatidyl group from a second CDP-diacylglycerol to PG. It requires a divalent metal cation cofactor.

References
PMID 16678169, PMID 21173190, PMID 22409430, PMID 18238778, PMID 24549054, PMID 7772607, PMID 14702039, PMID 17974005